bin_101 (msysbio/microbetag): Fatty Acid Metabolism
Organism: an organism or community that the file does not name
15 reactions and 2 genes.
The model file names no subsystems; reactions are grouped by the subsystem or pathway that their identifiers have in BiGG, VMH, KEGG or MetaCyc, so a group may be only a fragment of its pathway.

1. 2 4 dienoyl CoA reductase
   2 trans 4 cis decadienoyl CoA + H+ + NADPH -> Trans-Dec-2-enoyl-CoA + NADP+  (cytosol)
   Genes: c_000000003999_16

2. FAD_11
   CoA + FAD + NAD+ + Octanoyl-CoA (n-C8:0CoA) + 2 H+ -> Acetyl-CoA + FADH2 + Hexacosanoyl-CoA + NADH  (cytosol)

3. Fatty acid synthase  n C80   lumped reaction, EC 2.3.1.85
   Acetyl-CoA + 8 H+ + 3 Malonyl CoA + 6 NADPH -> 3 CO2 + 4 CoA + 2 H2O + 6 NADP+ + Octanoate (n-C8:0)  (cytosol)
   Genes: c_000000013109_21

4. Fatty acid synthase  n C100, EC 2.3.1.85
   3 H+ + Malonyl CoA + 2 NADPH + Octanoate (n-C8:0) -> CO2 + CoA + Decanoate (n-C10:0) + H2O + 2 NADP+  (cytosol)
   Genes: c_000000013109_21

5. Fatty acid synthase  n C120, EC 2.3.1.85
   Decanoate (n-C10:0) + 3 H+ + Malonyl CoA + 2 NADPH -> CO2 + CoA + Dodecanoate (n-C12:0) + H2O + 2 NADP+  (cytosol)
   Genes: c_000000013109_21

6. Fatty acid synthase  n C140, EC 2.3.1.85
   Dodecanoate (n-C12:0) + 3 H+ + Malonyl CoA + 2 NADPH -> CO2 + CoA + H2O + 2 NADP+ + Tetradecanoate (n-C14:0)  (cytosol)
   Genes: c_000000013109_21

7. Fatty acid oxidation (tetradecanoate)
   ATP + 7 CoA + 6 FAD + 6 H2O + 6 NAD+ + Tetradecanoate (n-C14:0) -> 7 Acetyl-CoA + AMP + 6 FADH2 + 6 H+ + 6 NADH + Diphosphate  (cytosol)

8. Fatty acid synthase  n C160, EC 2.3.1.85
   3 H+ + Malonyl CoA + 2 NADPH + Tetradecanoate (n-C14:0) -> CO2 + CoA + H2O + Hexadecanoate (n-C16:0) + 2 NADP+  (cytosol)
   Genes: c_000000013109_21

9. Fatty acid synthase  n C180, EC 2.3.1.85
   3 H+ + Hexadecanoate (n-C16:0) + Malonyl CoA + 2 NADPH -> CO2 + CoA + H2O + 2 NADP+ + Octadecanoate (n-C18:0)  (cytosol)
   Genes: c_000000013109_21

10. Fatty acid oxidation (octadecanoate)
   ATP + 9 CoA + 8 FAD + 8 H2O + 8 NAD+ + Octadecanoate (n-C18:0) -> 9 Acetyl-CoA + AMP + 8 FADH2 + 8 H+ + 8 NADH + Diphosphate  (cytosol)

11. Fatty acid synthase  n C181
   4 H+ + Hexadecanoate (n-C16:0) + Malonyl CoA + 3 NADPH + O2 -> CO2 + CoA + 3 H2O + 3 NADP+ + Octadecenoate (n-C18:1)  (cytosol)
   Genes: c_000000013109_21

12. Fatty acid synthase  n C161
   4 H+ + Malonyl CoA + 3 NADPH + O2 + Tetradecanoate (n-C14:0) -> CO2 + CoA + 3 H2O + Hexadecenoate (n-C16:1) + 3 NADP+  (cytosol)
   Genes: c_000000013109_21

13. FAO11
   ATP + 8 CoA + 6 FAD + 7 H2O + Hexadecenoate (n-C16:1) + 7 NAD+ -> 8 Acetyl-CoA + AMP + 6 FADH2 + 7 H+ + 7 NADH + Diphosphate  (cytosol)

14. FAD_12
   CoA + FAD + Hexacosanoyl-CoA + NAD+ -> Acetyl-CoA + Butanoyl-CoA + FADH2 + NADH + 2 H+  (cytosol)

15. FAD_13
   Butanoyl-CoA + CoA + FAD + 3 H2O + NAD+ -> 2 Acetyl-CoA + FADH2 + 3 H+ + NADH  (cytosol)